AGORA2 Staphylococcus aureus subsp aureus 21264: Thiamine metabolism
Organism: Staphylococcus aureus subsp aureus 21264
12 reactions and 9 genes.

- 5-amino-1-(5-phospho-D-ribosyl)imidazole + H2O => 4-Amino-5-hydroxymethyl-2-methylpyrimidine + glycolaldehyde + 0.5 O2 + phosphate in the cytosol. 4-amino-5-hydroxymethyl-2-methylpyrimidine synthetase, no gene assigned. MetaNetX MNXR80464.
- 4-Amino-5-hydroxymethyl-2-methylpyrimidine + ATP => 4-Amino-2-methyl-5-phosphomethylpyrimidine + ADP + H+ in the cytosol. hydroxymethylpyrimidine kinase (ATP) (EC 2.7.1.49), encoded by SA21264_RS04310. MetaNetX MNXR2985.
- 4-Amino-2-methyl-5-phosphomethylpyrimidine + ATP => 2-Methyl-4-amino-5-hydroxymethylpyrimidine diphosphate + ADP in the cytosol. phosphomethylpyrimidine kinase (EC 2.7.4.7), encoded by 904746.3.3_18.peg. MetaNetX MNXR69768.
- 2-Methyl-4-amino-5-hydroxymethylpyrimidine diphosphate + 4-Methyl-5-(2-phosphoethyl)-thiazole + H+ => Diphosphate + Thiamin monophosphate in the cytosol. thiamine-phosphate diphosphorylase (EC 2.5.1.3), encoded by SA21264_RS04320. MetaNetX MNXR55960.
- H2O + Thiamin monophosphate => phosphate + Thiamin in the cytosol. Thiamin Phosphatase (EC 3.1.3.1, 3.1.3.100, 3.1.3.2), no gene assigned. KEGG R02135; MetaNetX MNXR104823.
- ATP + Thiamin => AMP + H+ + Thiamine diphosphate in the cytosol. Thiamin Pyrophosphokinase (Ec 2.7.6.2), encoded by SA21264_RS17595. KEGG R00619; MetaNetX MNXR104886.
- H2O + Thiamin => 4-Amino-5-hydroxymethyl-2-methylpyrimidine + 4-Methyl-5-(2-hydroxyethyl)-thiazole + H+ in the cytosol. thiaminase (EC 3.5.99.2), encoded by SA21264_RS04305. MetaNetX MNXR5106.
- 4-Methyl-5-(2-hydroxyethyl)-thiazole + ATP => 4-Methyl-5-(2-phosphoethyl)-thiazole + ADP + H+ in the cytosol. hydroxyethylthiazole kinase (EC 2.7.1.50), encoded by SA21264_RS04315. MetaNetX MNXR2946.
- 2-Methyl-4-amino-5-hydroxymethylpyrimidine diphosphate + 4-Methyl-5-[2-(phosphonooxy)ethyl]-1,3-thiazole-2-carboxylate + 2 H+ <=> CO2 + Diphosphate + Thiamin monophosphate in the cytosol. Thiamine-phosphate diphosphorylase, encoded by 904746.3.5_5.peg.
- 5-amino-1-(5-phospho-D-ribosyl)imidazole + H2O + NAD+ => 4-Amino-2-methyl-5-phosphomethylpyrimidine + 2 Formate + 3 H+ + NADH in the cytosol. 4-amino-2-methyl-5-phosphomethylpyrimidine synthetase, no gene assigned. MetaNetX MNXR68362.
- Adenylyl-[ThiS protein] + S-sulfanylcysteine-[IscS protein] + NADPH <=> AMP + HS-[IscS protein] + NADP+ + Thiocarboxy-[ThiS protein] in the cytosol. tRNA uracil 4-sulfurtransferase, encoded by 904746.3.854_21.peg.
- ATP + L-cysteine + 1-deoxy-D-xylulose 5-phosphate + L-tyrosine => 4-Hydroxy-benzyl alcohol + 4-Methyl-5-(2-phosphoethyl)-thiazole + L-alanine + AMP + CO2 + H2O + H+ + Diphosphate in the cytosol. thiazole phosphate synthesis, encoded by unknown genes and SA21264_RS08005 and unknown genes. MetaNetX MNXR69971.